Chloroalkane and chloroalkene degradation in Neisseria meningitidis serogroup C (strain 053442)
Subsystem of Path2Models BMID000000141969, a genome-scale metabolic model of Neisseria meningitidis serogroup C (strain 053442). It holds 2 reactions and 2 genes.
The model assigns no subsystems; reactions are grouped by the KEGG pathway of their KEGG reaction, so a group may be only a fragment of its pathway. Arrows are two-way because the pipeline did not curate directions.

reaction | equation | compartment | EC | gene rule | PMID
trans-3-Chloro-2-propene-1-ol:NAD+ oxidoreductase | H(+) + NADH(2-) + trans-3-Chloroallyl aldehyde ⇌ 3-chloroprop-2-en-1-ol + NAD(+) | intracellular | 1.1.1.1 | NMCC_0488 or NMCC_1217 | -
cis-3-chloro-2-propene-1-ol:NAD+ oxidoreductase | H(+) + NADH(2-) + cis-3-Chloroallyl aldehyde ⇌ cis-3-chloroprop-2-en-1-ol + NAD(+) | intracellular | 1.1.1.1 | NMCC_0488 or NMCC_1217 | -

Genes: NMCC_0488, NMCC_1217